One subsystem of Model Exported from COBRA Toolbox (emilpaulitz/PCM), a genome-scale metabolic model of an organism or community that the file does not name: 5926 reactions and 125 genes (part 26 of 225).

1329. photosystem II, EC 1.10.3.9
   2 H2O, water [chloroplast] + 4 H+, proton [chloroplast] + 4 Photon [chloroplast] + 2 Plastoquinone-9 [chloroplast] + 0.00847227 prot_G00024 [chloroplast] + 0.00585607 prot_G00137 [chloroplast] + 0.00852701 prot_G00232 [chloroplast] + 0.0043989 prot_G00284 [chloroplast] + 0.00411388 prot_G00503 [chloroplast] + 0.00354605 prot_G00579 [chloroplast] + 0.00334461 prot_G00816 [chloroplast] + 0.00721216 prot_G01079 [chloroplast] + 0.0106338 prot_G01365 [chloroplast] + 0.0162694 prot_G01576 [chloroplast] + 0.0033811 prot_G01664 [chloroplast] + 0.0118793 prot_G01706 [chloroplast] + 0.014829 prot_G01779 [chloroplast] + 0.0144323 prot_P56761 [chloroplast] + 0.00342562 prot_P56779 [chloroplast] + 0.00150243 prot_P56781 [chloroplast] + 0.0025454 prot_P56782 [chloroplast] + 0.00239724 prot_P56790 [chloroplast] + 0.00163125 prot_P60129 [chloroplast] + 0.00139477 prot_P61839 [chloroplast] + 0.00161446 prot_P62095 [chloroplast] + 0.00152104 prot_P62100 [chloroplast] + 0.00138054 prot_P62109 [chloroplast] + 0.00172321 prot_P62113 [chloroplast] -> O2, oxygen [chloroplast] + 4 H+, proton [thylakoidLumen] + 2 Plastoquinol-9 [chloroplast]
   Genes: ATTanz_1_CG10190 and ATTanz_1_CG10430 and ATTanz_1_CG10730 and ATTanz_1_CG11260 and ATTanz_1_1G15490 and ATTanz_1_1G42390 and ATTanz_1_1G59910 and ATTanz_1_1G70640 and ATTanz_1_2G14190 and ATTanz_1_2G29960 and ATTanz_1_3G30260 and ATTanz_1_4G28350 and ATTanz_1_5G66040 and AtCg00070 and AtCg00080 and AtCg00220 and AtCg00270 and AtCg00300 and AtCg00550 and AtCg00560 and AtCg00570 and AtCg00580 and AtCg00690 and AtCg00700
   KEGG R09503; MetaNetX MNXR112923

1330. photosystem II, EC 1.10.3.9
   2 H2O, water [chloroplast] + 4 H+, proton [chloroplast] + 4 Photon [chloroplast] + 2 Plastoquinone-9 [chloroplast] + 0.00847227 prot_G00024 [chloroplast] + 0.00585607 prot_G00137 [chloroplast] + 0.00852701 prot_G00232 [chloroplast] + 0.0043989 prot_G00284 [chloroplast] + 0.00411388 prot_G00503 [chloroplast] + 0.00354605 prot_G00579 [chloroplast] + 0.00334461 prot_G00816 [chloroplast] + 0.00721216 prot_G01079 [chloroplast] + 0.0106338 prot_G01365 [chloroplast] + 0.0118793 prot_G01575 [chloroplast] + 0.0170967 prot_G01601 [chloroplast] + 0.0033811 prot_G01636 [chloroplast] + 0.014829 prot_G01779 [chloroplast] + 0.0144323 prot_P56761 [chloroplast] + 0.00342562 prot_P56779 [chloroplast] + 0.00150243 prot_P56781 [chloroplast] + 0.0025454 prot_P56782 [chloroplast] + 0.00239724 prot_P56790 [chloroplast] + 0.00163125 prot_P60129 [chloroplast] + 0.00139477 prot_P61839 [chloroplast] + 0.00161446 prot_P62095 [chloroplast] + 0.00152104 prot_P62100 [chloroplast] + 0.00138054 prot_P62109 [chloroplast] + 0.00172321 prot_P62113 [chloroplast] -> O2, oxygen [chloroplast] + 4 H+, proton [thylakoidLumen] + 2 Plastoquinol-9 [chloroplast]
   Genes: ATTanz_1_CG10110 and ATTanz_1_CG10430 and ATTanz_1_CG11030 and ATTanz_1_CG11040 and ATTanz_1_1G15490 and ATTanz_1_1G42390 and ATTanz_1_1G59910 and ATTanz_1_1G70640 and ATTanz_1_2G14190 and ATTanz_1_2G29960 and ATTanz_1_3G30260 and ATTanz_1_4G28350 and ATTanz_1_5G66040 and AtCg00070 and AtCg00080 and AtCg00220 and AtCg00270 and AtCg00300 and AtCg00550 and AtCg00560 and AtCg00570 and AtCg00580 and AtCg00690 and AtCg00700
   KEGG R09503; MetaNetX MNXR112923

1331. photosystem II, EC 1.10.3.9
   2 H2O, water [chloroplast] + 4 H+, proton [chloroplast] + 4 Photon [chloroplast] + 2 Plastoquinone-9 [chloroplast] + 0.00847227 prot_G00024 [chloroplast] + 0.00585607 prot_G00137 [chloroplast] + 0.00852701 prot_G00232 [chloroplast] + 0.0043989 prot_G00284 [chloroplast] + 0.00411388 prot_G00503 [chloroplast] + 0.00354605 prot_G00579 [chloroplast] + 0.00334461 prot_G00816 [chloroplast] + 0.00721216 prot_G01079 [chloroplast] + 0.0106338 prot_G01365 [chloroplast] + 0.0170967 prot_G01601 [chloroplast] + 0.0266649 prot_G01619 [chloroplast] + 0.0033811 prot_G01636 [chloroplast] + 0.0118793 prot_G01726 [chloroplast] + 0.0144323 prot_P56761 [chloroplast] + 0.00342562 prot_P56779 [chloroplast] + 0.00150243 prot_P56781 [chloroplast] + 0.0025454 prot_P56782 [chloroplast] + 0.00239724 prot_P56790 [chloroplast] + 0.00163125 prot_P60129 [chloroplast] + 0.00139477 prot_P61839 [chloroplast] + 0.00161446 prot_P62095 [chloroplast] + 0.00152104 prot_P62100 [chloroplast] + 0.00138054 prot_P62109 [chloroplast] + 0.00172321 prot_P62113 [chloroplast] -> O2, oxygen [chloroplast] + 4 H+, proton [thylakoidLumen] + 2 Plastoquinol-9 [chloroplast]
   Genes: ATTanz_1_CG10040 and ATTanz_1_CG10500 and ATTanz_1_CG11030 and ATTanz_1_CG11040 and ATTanz_1_1G15490 and ATTanz_1_1G42390 and ATTanz_1_1G59910 and ATTanz_1_1G70640 and ATTanz_1_2G14190 and ATTanz_1_2G29960 and ATTanz_1_3G30260 and ATTanz_1_4G28350 and ATTanz_1_5G66040 and AtCg00070 and AtCg00080 and AtCg00220 and AtCg00270 and AtCg00300 and AtCg00550 and AtCg00560 and AtCg00570 and AtCg00580 and AtCg00690 and AtCg00700
   KEGG R09503; MetaNetX MNXR112923

1332. photosystem II, EC 1.10.3.9
   2 H2O, water [chloroplast] + 4 H+, proton [chloroplast] + 4 Photon [chloroplast] + 2 Plastoquinone-9 [chloroplast] + 0.00847227 prot_G00024 [chloroplast] + 0.00585607 prot_G00137 [chloroplast] + 0.00852701 prot_G00232 [chloroplast] + 0.0043989 prot_G00284 [chloroplast] + 0.00411388 prot_G00503 [chloroplast] + 0.00354605 prot_G00579 [chloroplast] + 0.00334461 prot_G00816 [chloroplast] + 0.00721216 prot_G01079 [chloroplast] + 0.0106338 prot_G01365 [chloroplast] + 0.0033811 prot_G01568 [chloroplast] + 0.0118793 prot_G01589 [chloroplast] + 0.0170967 prot_G01639 [chloroplast] + 0.014829 prot_G01779 [chloroplast] + 0.0144323 prot_P56761 [chloroplast] + 0.00342562 prot_P56779 [chloroplast] + 0.00150243 prot_P56781 [chloroplast] + 0.0025454 prot_P56782 [chloroplast] + 0.00239724 prot_P56790 [chloroplast] + 0.00163125 prot_P60129 [chloroplast] + 0.00139477 prot_P61839 [chloroplast] + 0.00161446 prot_P62095 [chloroplast] + 0.00152104 prot_P62100 [chloroplast] + 0.00138054 prot_P62109 [chloroplast] + 0.00172321 prot_P62113 [chloroplast] -> O2, oxygen [chloroplast] + 4 H+, proton [thylakoidLumen] + 2 Plastoquinol-9 [chloroplast]
   Genes: ATTanz_1_CG10300 and ATTanz_1_CG10430 and ATTanz_1_CG10930 and ATTanz_1_CG10940 and ATTanz_1_1G15490 and ATTanz_1_1G42390 and ATTanz_1_1G59910 and ATTanz_1_1G70640 and ATTanz_1_2G14190 and ATTanz_1_2G29960 and ATTanz_1_3G30260 and ATTanz_1_4G28350 and ATTanz_1_5G66040 and AtCg00070 and AtCg00080 and AtCg00220 and AtCg00270 and AtCg00300 and AtCg00550 and AtCg00560 and AtCg00570 and AtCg00580 and AtCg00690 and AtCg00700
   KEGG R09503; MetaNetX MNXR112923

1333. photosystem II, EC 1.10.3.9
   2 H2O, water [chloroplast] + 4 H+, proton [chloroplast] + 4 Photon [chloroplast] + 2 Plastoquinone-9 [chloroplast] + 0.00847227 prot_G00024 [chloroplast] + 0.00585607 prot_G00137 [chloroplast] + 0.00852701 prot_G00232 [chloroplast] + 0.0043989 prot_G00284 [chloroplast] + 0.00411388 prot_G00503 [chloroplast] + 0.00354605 prot_G00579 [chloroplast] + 0.00334461 prot_G00816 [chloroplast] + 0.00721216 prot_G01079 [chloroplast] + 0.0106338 prot_G01365 [chloroplast] + 0.0033811 prot_G01568 [chloroplast] + 0.0170967 prot_G01639 [chloroplast] + 0.0266649 prot_G01698 [chloroplast] + 0.0118793 prot_G01706 [chloroplast] + 0.0144323 prot_P56761 [chloroplast] + 0.00342562 prot_P56779 [chloroplast] + 0.00150243 prot_P56781 [chloroplast] + 0.0025454 prot_P56782 [chloroplast] + 0.00239724 prot_P56790 [chloroplast] + 0.00163125 prot_P60129 [chloroplast] + 0.00139477 prot_P61839 [chloroplast] + 0.00161446 prot_P62095 [chloroplast] + 0.00152104 prot_P62100 [chloroplast] + 0.00138054 prot_P62109 [chloroplast] + 0.00172321 prot_P62113 [chloroplast] -> O2, oxygen [chloroplast] + 4 H+, proton [thylakoidLumen] + 2 Plastoquinol-9 [chloroplast]
   Genes: ATTanz_1_CG10190 and ATTanz_1_CG10540 and ATTanz_1_CG10930 and ATTanz_1_CG10940 and ATTanz_1_1G15490 and ATTanz_1_1G42390 and ATTanz_1_1G59910 and ATTanz_1_1G70640 and ATTanz_1_2G14190 and ATTanz_1_2G29960 and ATTanz_1_3G30260 and ATTanz_1_4G28350 and ATTanz_1_5G66040 and AtCg00070 and AtCg00080 and AtCg00220 and AtCg00270 and AtCg00300 and AtCg00550 and AtCg00560 and AtCg00570 and AtCg00580 and AtCg00690 and AtCg00700
   KEGG R09503; MetaNetX MNXR112923

1334. photosystem II, EC 1.10.3.9
   2 H2O, water [chloroplast] + 4 H+, proton [chloroplast] + 4 Photon [chloroplast] + 2 Plastoquinone-9 [chloroplast] + 0.00847227 prot_G00024 [chloroplast] + 0.00585607 prot_G00137 [chloroplast] + 0.00852701 prot_G00232 [chloroplast] + 0.0043989 prot_G00284 [chloroplast] + 0.00411388 prot_G00503 [chloroplast] + 0.00354605 prot_G00579 [chloroplast] + 0.00334461 prot_G00816 [chloroplast] + 0.00721216 prot_G01079 [chloroplast] + 0.0106338 prot_G01365 [chloroplast] + 0.0118793 prot_G01575 [chloroplast] + 0.0162694 prot_G01576 [chloroplast] + 0.0266649 prot_G01619 [chloroplast] + 0.0033811 prot_G01664 [chloroplast] + 0.0144323 prot_P56761 [chloroplast] + 0.00342562 prot_P56779 [chloroplast] + 0.00150243 prot_P56781 [chloroplast] + 0.0025454 prot_P56782 [chloroplast] + 0.00239724 prot_P56790 [chloroplast] + 0.00163125 prot_P60129 [chloroplast] + 0.00139477 prot_P61839 [chloroplast] + 0.00161446 prot_P62095 [chloroplast] + 0.00152104 prot_P62100 [chloroplast] + 0.00138054 prot_P62109 [chloroplast] + 0.00172321 prot_P62113 [chloroplast] -> O2, oxygen [chloroplast] + 4 H+, proton [thylakoidLumen] + 2 Plastoquinol-9 [chloroplast]
   Genes: ATTanz_1_CG10110 and ATTanz_1_CG10500 and ATTanz_1_CG10730 and ATTanz_1_CG11260 and ATTanz_1_1G15490 and ATTanz_1_1G42390 and ATTanz_1_1G59910 and ATTanz_1_1G70640 and ATTanz_1_2G14190 and ATTanz_1_2G29960 and ATTanz_1_3G30260 and ATTanz_1_4G28350 and ATTanz_1_5G66040 and AtCg00070 and AtCg00080 and AtCg00220 and AtCg00270 and AtCg00300 and AtCg00550 and AtCg00560 and AtCg00570 and AtCg00580 and AtCg00690 and AtCg00700
   KEGG R09503; MetaNetX MNXR112923

1335. photosystem II, EC 1.10.3.9
   2 H2O, water [chloroplast] + 4 H+, proton [chloroplast] + 4 Photon [chloroplast] + 2 Plastoquinone-9 [chloroplast] + 0.00847227 prot_G00024 [chloroplast] + 0.00585607 prot_G00137 [chloroplast] + 0.00852701 prot_G00232 [chloroplast] + 0.0043989 prot_G00284 [chloroplast] + 0.00411388 prot_G00503 [chloroplast] + 0.00354605 prot_G00579 [chloroplast] + 0.00334461 prot_G00816 [chloroplast] + 0.00721216 prot_G01079 [chloroplast] + 0.0106338 prot_G01365 [chloroplast] + 0.0266649 prot_G01696 [chloroplast] + 0.0170967 prot_G01731 [chloroplast] + 0.0118793 prot_G01761 [chloroplast] + 0.0033811 prot_G01765 [chloroplast] + 0.0144323 prot_P56761 [chloroplast] + 0.00342562 prot_P56779 [chloroplast] + 0.00150243 prot_P56781 [chloroplast] + 0.0025454 prot_P56782 [chloroplast] + 0.00239724 prot_P56790 [chloroplast] + 0.00163125 prot_P60129 [chloroplast] + 0.00139477 prot_P61839 [chloroplast] + 0.00161446 prot_P62095 [chloroplast] + 0.00152104 prot_P62100 [chloroplast] + 0.00138054 prot_P62109 [chloroplast] + 0.00172321 prot_P62113 [chloroplast] -> O2, oxygen [chloroplast] + 4 H+, proton [thylakoidLumen] + 2 Plastoquinol-9 [chloroplast]
   Genes: ATTanz_1_CG10590 and ATTanz_1_CG11360 and ATTanz_1_CG11450 and ATTanz_1_CG12230 and ATTanz_1_1G15490 and ATTanz_1_1G42390 and ATTanz_1_1G59910 and ATTanz_1_1G70640 and ATTanz_1_2G14190 and ATTanz_1_2G29960 and ATTanz_1_3G30260 and ATTanz_1_4G28350 and ATTanz_1_5G66040 and AtCg00070 and AtCg00080 and AtCg00220 and AtCg00270 and AtCg00300 and AtCg00550 and AtCg00560 and AtCg00570 and AtCg00580 and AtCg00690 and AtCg00700
   KEGG R09503; MetaNetX MNXR112923

1336. photosystem II, EC 1.10.3.9
   2 H2O, water [chloroplast] + 4 H+, proton [chloroplast] + 4 Photon [chloroplast] + 2 Plastoquinone-9 [chloroplast] + 0.00847227 prot_G00024 [chloroplast] + 0.00585607 prot_G00137 [chloroplast] + 0.00852701 prot_G00232 [chloroplast] + 0.0043989 prot_G00284 [chloroplast] + 0.00411388 prot_G00503 [chloroplast] + 0.00354605 prot_G00579 [chloroplast] + 0.00334461 prot_G00816 [chloroplast] + 0.00721216 prot_G01079 [chloroplast] + 0.0106338 prot_G01365 [chloroplast] + 0.0170967 prot_G01673 [chloroplast] + 0.0033811 prot_G01740 [chloroplast] + 0.0118793 prot_G01761 [chloroplast] + 0.014829 prot_G01779 [chloroplast] + 0.0144323 prot_P56761 [chloroplast] + 0.00342562 prot_P56779 [chloroplast] + 0.00150243 prot_P56781 [chloroplast] + 0.0025454 prot_P56782 [chloroplast] + 0.00239724 prot_P56790 [chloroplast] + 0.00163125 prot_P60129 [chloroplast] + 0.00139477 prot_P61839 [chloroplast] + 0.00161446 prot_P62095 [chloroplast] + 0.00152104 prot_P62100 [chloroplast] + 0.00138054 prot_P62109 [chloroplast] + 0.00172321 prot_P62113 [chloroplast] -> O2, oxygen [chloroplast] + 4 H+, proton [thylakoidLumen] + 2 Plastoquinol-9 [chloroplast]
   Genes: ATTanz_1_CG10430 and ATTanz_1_CG11160 and ATTanz_1_CG11250 and ATTanz_1_CG12230 and ATTanz_1_1G15490 and ATTanz_1_1G42390 and ATTanz_1_1G59910 and ATTanz_1_1G70640 and ATTanz_1_2G14190 and ATTanz_1_2G29960 and ATTanz_1_3G30260 and ATTanz_1_4G28350 and ATTanz_1_5G66040 and AtCg00070 and AtCg00080 and AtCg00220 and AtCg00270 and AtCg00300 and AtCg00550 and AtCg00560 and AtCg00570 and AtCg00580 and AtCg00690 and AtCg00700
   KEGG R09503; MetaNetX MNXR112923

1337. photosystem II, EC 1.10.3.9
   2 H2O, water [chloroplast] + 4 H+, proton [chloroplast] + 4 Photon [chloroplast] + 2 Plastoquinone-9 [chloroplast] + 0.00847227 prot_G00024 [chloroplast] + 0.00585607 prot_G00137 [chloroplast] + 0.00852701 prot_G00232 [chloroplast] + 0.0043989 prot_G00284 [chloroplast] + 0.00411388 prot_G00503 [chloroplast] + 0.00354605 prot_G00579 [chloroplast] + 0.00334461 prot_G00816 [chloroplast] + 0.00721216 prot_G01079 [chloroplast] + 0.0106338 prot_G01365 [chloroplast] + 0.0033811 prot_G01568 [chloroplast] + 0.0170967 prot_G01601 [chloroplast] + 0.0266649 prot_G01696 [chloroplast] + 0.0118793 prot_G01726 [chloroplast] + 0.0144323 prot_P56761 [chloroplast] + 0.00342562 prot_P56779 [chloroplast] + 0.00150243 prot_P56781 [chloroplast] + 0.0025454 prot_P56782 [chloroplast] + 0.00239724 prot_P56790 [chloroplast] + 0.00163125 prot_P60129 [chloroplast] + 0.00139477 prot_P61839 [chloroplast] + 0.00161446 prot_P62095 [chloroplast] + 0.00152104 prot_P62100 [chloroplast] + 0.00138054 prot_P62109 [chloroplast] + 0.00172321 prot_P62113 [chloroplast] -> O2, oxygen [chloroplast] + 4 H+, proton [thylakoidLumen] + 2 Plastoquinol-9 [chloroplast]
   Genes: ATTanz_1_CG10040 and ATTanz_1_CG10590 and ATTanz_1_CG10940 and ATTanz_1_CG11030 and ATTanz_1_1G15490 and ATTanz_1_1G42390 and ATTanz_1_1G59910 and ATTanz_1_1G70640 and ATTanz_1_2G14190 and ATTanz_1_2G29960 and ATTanz_1_3G30260 and ATTanz_1_4G28350 and ATTanz_1_5G66040 and AtCg00070 and AtCg00080 and AtCg00220 and AtCg00270 and AtCg00300 and AtCg00550 and AtCg00560 and AtCg00570 and AtCg00580 and AtCg00690 and AtCg00700
   KEGG R09503; MetaNetX MNXR112923

1338. photosystem II, EC 1.10.3.9
   2 H2O, water [chloroplast] + 4 H+, proton [chloroplast] + 4 Photon [chloroplast] + 2 Plastoquinone-9 [chloroplast] + 0.00847227 prot_G00024 [chloroplast] + 0.00585607 prot_G00137 [chloroplast] + 0.00852701 prot_G00232 [chloroplast] + 0.0043989 prot_G00284 [chloroplast] + 0.00411388 prot_G00503 [chloroplast] + 0.00354605 prot_G00579 [chloroplast] + 0.00334461 prot_G00816 [chloroplast] + 0.00721216 prot_G01079 [chloroplast] + 0.0106338 prot_G01365 [chloroplast] + 0.0033811 prot_G01636 [chloroplast] + 0.0170967 prot_G01639 [chloroplast] + 0.0266649 prot_G01696 [chloroplast] + 0.0118793 prot_G01726 [chloroplast] + 0.0144323 prot_P56761 [chloroplast] + 0.00342562 prot_P56779 [chloroplast] + 0.00150243 prot_P56781 [chloroplast] + 0.0025454 prot_P56782 [chloroplast] + 0.00239724 prot_P56790 [chloroplast] + 0.00163125 prot_P60129 [chloroplast] + 0.00139477 prot_P61839 [chloroplast] + 0.00161446 prot_P62095 [chloroplast] + 0.00152104 prot_P62100 [chloroplast] + 0.00138054 prot_P62109 [chloroplast] + 0.00172321 prot_P62113 [chloroplast] -> O2, oxygen [chloroplast] + 4 H+, proton [thylakoidLumen] + 2 Plastoquinol-9 [chloroplast]
   Genes: ATTanz_1_CG10040 and ATTanz_1_CG10590 and ATTanz_1_CG10930 and ATTanz_1_CG11040 and ATTanz_1_1G15490 and ATTanz_1_1G42390 and ATTanz_1_1G59910 and ATTanz_1_1G70640 and ATTanz_1_2G14190 and ATTanz_1_2G29960 and ATTanz_1_3G30260 and ATTanz_1_4G28350 and ATTanz_1_5G66040 and AtCg00070 and AtCg00080 and AtCg00220 and AtCg00270 and AtCg00300 and AtCg00550 and AtCg00560 and AtCg00570 and AtCg00580 and AtCg00690 and AtCg00700
   KEGG R09503; MetaNetX MNXR112923

1339. photosystem II, EC 1.10.3.9
   2 H2O, water [chloroplast] + 4 H+, proton [chloroplast] + 4 Photon [chloroplast] + 2 Plastoquinone-9 [chloroplast] + 0.00847227 prot_G00024 [chloroplast] + 0.00585607 prot_G00137 [chloroplast] + 0.00852701 prot_G00232 [chloroplast] + 0.0043989 prot_G00284 [chloroplast] + 0.00411388 prot_G00503 [chloroplast] + 0.00354605 prot_G00579 [chloroplast] + 0.00334461 prot_G00816 [chloroplast] + 0.00721216 prot_G01079 [chloroplast] + 0.0106338 prot_G01365 [chloroplast] + 0.0033811 prot_G01568 [chloroplast] + 0.0170967 prot_G01601 [chloroplast] + 0.0118793 prot_G01706 [chloroplast] + 0.014829 prot_G01779 [chloroplast] + 0.0144323 prot_P56761 [chloroplast] + 0.00342562 prot_P56779 [chloroplast] + 0.00150243 prot_P56781 [chloroplast] + 0.0025454 prot_P56782 [chloroplast] + 0.00239724 prot_P56790 [chloroplast] + 0.00163125 prot_P60129 [chloroplast] + 0.00139477 prot_P61839 [chloroplast] + 0.00161446 prot_P62095 [chloroplast] + 0.00152104 prot_P62100 [chloroplast] + 0.00138054 prot_P62109 [chloroplast] + 0.00172321 prot_P62113 [chloroplast] -> O2, oxygen [chloroplast] + 4 H+, proton [thylakoidLumen] + 2 Plastoquinol-9 [chloroplast]
   Genes: ATTanz_1_CG10190 and ATTanz_1_CG10430 and ATTanz_1_CG10940 and ATTanz_1_CG11030 and ATTanz_1_1G15490 and ATTanz_1_1G42390 and ATTanz_1_1G59910 and ATTanz_1_1G70640 and ATTanz_1_2G14190 and ATTanz_1_2G29960 and ATTanz_1_3G30260 and ATTanz_1_4G28350 and ATTanz_1_5G66040 and AtCg00070 and AtCg00080 and AtCg00220 and AtCg00270 and AtCg00300 and AtCg00550 and AtCg00560 and AtCg00570 and AtCg00580 and AtCg00690 and AtCg00700
   KEGG R09503; MetaNetX MNXR112923

1340. photosystem II, EC 1.10.3.9
   2 H2O, water [chloroplast] + 4 H+, proton [chloroplast] + 4 Photon [chloroplast] + 2 Plastoquinone-9 [chloroplast] + 0.00847227 prot_G00024 [chloroplast] + 0.00585607 prot_G00137 [chloroplast] + 0.00852701 prot_G00232 [chloroplast] + 0.0043989 prot_G00284 [chloroplast] + 0.00411388 prot_G00503 [chloroplast] + 0.00354605 prot_G00579 [chloroplast] + 0.00334461 prot_G00816 [chloroplast] + 0.00721216 prot_G01079 [chloroplast] + 0.0106338 prot_G01365 [chloroplast] + 0.0033811 prot_G01636 [chloroplast] + 0.0170967 prot_G01639 [chloroplast] + 0.0118793 prot_G01706 [chloroplast] + 0.014829 prot_G01779 [chloroplast] + 0.0144323 prot_P56761 [chloroplast] + 0.00342562 prot_P56779 [chloroplast] + 0.00150243 prot_P56781 [chloroplast] + 0.0025454 prot_P56782 [chloroplast] + 0.00239724 prot_P56790 [chloroplast] + 0.00163125 prot_P60129 [chloroplast] + 0.00139477 prot_P61839 [chloroplast] + 0.00161446 prot_P62095 [chloroplast] + 0.00152104 prot_P62100 [chloroplast] + 0.00138054 prot_P62109 [chloroplast] + 0.00172321 prot_P62113 [chloroplast] -> O2, oxygen [chloroplast] + 4 H+, proton [thylakoidLumen] + 2 Plastoquinol-9 [chloroplast]
   Genes: ATTanz_1_CG10190 and ATTanz_1_CG10430 and ATTanz_1_CG10930 and ATTanz_1_CG11040 and ATTanz_1_1G15490 and ATTanz_1_1G42390 and ATTanz_1_1G59910 and ATTanz_1_1G70640 and ATTanz_1_2G14190 and ATTanz_1_2G29960 and ATTanz_1_3G30260 and ATTanz_1_4G28350 and ATTanz_1_5G66040 and AtCg00070 and AtCg00080 and AtCg00220 and AtCg00270 and AtCg00300 and AtCg00550 and AtCg00560 and AtCg00570 and AtCg00580 and AtCg00690 and AtCg00700
   KEGG R09503; MetaNetX MNXR112923

1341. photosystem II, EC 1.10.3.9
   2 H2O, water [chloroplast] + 4 H+, proton [chloroplast] + 4 Photon [chloroplast] + 2 Plastoquinone-9 [chloroplast] + 0.00847227 prot_G00024 [chloroplast] + 0.00585607 prot_G00137 [chloroplast] + 0.00852701 prot_G00232 [chloroplast] + 0.0043989 prot_G00284 [chloroplast] + 0.00411388 prot_G00503 [chloroplast] + 0.00354605 prot_G00579 [chloroplast] + 0.00334461 prot_G00816 [chloroplast] + 0.00721216 prot_G01079 [chloroplast] + 0.0106338 prot_G01365 [chloroplast] + 0.0118793 prot_G01575 [chloroplast] + 0.0162694 prot_G01576 [chloroplast] + 0.0266649 prot_G01696 [chloroplast] + 0.0033811 prot_G01740 [chloroplast] + 0.0144323 prot_P56761 [chloroplast] + 0.00342562 prot_P56779 [chloroplast] + 0.00150243 prot_P56781 [chloroplast] + 0.0025454 prot_P56782 [chloroplast] + 0.00239724 prot_P56790 [chloroplast] + 0.00163125 prot_P60129 [chloroplast] + 0.00139477 prot_P61839 [chloroplast] + 0.00161446 prot_P62095 [chloroplast] + 0.00152104 prot_P62100 [chloroplast] + 0.00138054 prot_P62109 [chloroplast] + 0.00172321 prot_P62113 [chloroplast] -> O2, oxygen [chloroplast] + 4 H+, proton [thylakoidLumen] + 2 Plastoquinol-9 [chloroplast]
   Genes: ATTanz_1_CG10110 and ATTanz_1_CG10590 and ATTanz_1_CG10730 and ATTanz_1_CG11160 and ATTanz_1_1G15490 and ATTanz_1_1G42390 and ATTanz_1_1G59910 and ATTanz_1_1G70640 and ATTanz_1_2G14190 and ATTanz_1_2G29960 and ATTanz_1_3G30260 and ATTanz_1_4G28350 and ATTanz_1_5G66040 and AtCg00070 and AtCg00080 and AtCg00220 and AtCg00270 and AtCg00300 and AtCg00550 and AtCg00560 and AtCg00570 and AtCg00580 and AtCg00690 and AtCg00700
   KEGG R09503; MetaNetX MNXR112923

1342. photosystem II, EC 1.10.3.9
   2 H2O, water [chloroplast] + 4 H+, proton [chloroplast] + 4 Photon [chloroplast] + 2 Plastoquinone-9 [chloroplast] + 0.00847227 prot_G00024 [chloroplast] + 0.00585607 prot_G00137 [chloroplast] + 0.00852701 prot_G00232 [chloroplast] + 0.0043989 prot_G00284 [chloroplast] + 0.00411388 prot_G00503 [chloroplast] + 0.00354605 prot_G00579 [chloroplast] + 0.00334461 prot_G00816 [chloroplast] + 0.00721216 prot_G01079 [chloroplast] + 0.0106338 prot_G01365 [chloroplast] + 0.0162694 prot_G01576 [chloroplast] + 0.0266649 prot_G01619 [chloroplast] + 0.0118793 prot_G01706 [chloroplast] + 0.0033811 prot_G01740 [chloroplast] + 0.0144323 prot_P56761 [chloroplast] + 0.00342562 prot_P56779 [chloroplast] + 0.00150243 prot_P56781 [chloroplast] + 0.0025454 prot_P56782 [chloroplast] + 0.00239724 prot_P56790 [chloroplast] + 0.00163125 prot_P60129 [chloroplast] + 0.00139477 prot_P61839 [chloroplast] + 0.00161446 prot_P62095 [chloroplast] + 0.00152104 prot_P62100 [chloroplast] + 0.00138054 prot_P62109 [chloroplast] + 0.00172321 prot_P62113 [chloroplast] -> O2, oxygen [chloroplast] + 4 H+, proton [thylakoidLumen] + 2 Plastoquinol-9 [chloroplast]
   Genes: ATTanz_1_CG10190 and ATTanz_1_CG10500 and ATTanz_1_CG10730 and ATTanz_1_CG11160 and ATTanz_1_1G15490 and ATTanz_1_1G42390 and ATTanz_1_1G59910 and ATTanz_1_1G70640 and ATTanz_1_2G14190 and ATTanz_1_2G29960 and ATTanz_1_3G30260 and ATTanz_1_4G28350 and ATTanz_1_5G66040 and AtCg00070 and AtCg00080 and AtCg00220 and AtCg00270 and AtCg00300 and AtCg00550 and AtCg00560 and AtCg00570 and AtCg00580 and AtCg00690 and AtCg00700
   KEGG R09503; MetaNetX MNXR112923

1343. photosystem II, EC 1.10.3.9
   2 H2O, water [chloroplast] + 4 H+, proton [chloroplast] + 4 Photon [chloroplast] + 2 Plastoquinone-9 [chloroplast] + 0.00847227 prot_G00024 [chloroplast] + 0.00585607 prot_G00137 [chloroplast] + 0.00852701 prot_G00232 [chloroplast] + 0.0043989 prot_G00284 [chloroplast] + 0.00411388 prot_G00503 [chloroplast] + 0.00354605 prot_G00579 [chloroplast] + 0.00334461 prot_G00816 [chloroplast] + 0.00721216 prot_G01079 [chloroplast] + 0.0106338 prot_G01365 [chloroplast] + 0.0033811 prot_G01568 [chloroplast] + 0.0118793 prot_G01575 [chloroplast] + 0.0170967 prot_G01601 [chloroplast] + 0.0266649 prot_G01619 [chloroplast] + 0.0144323 prot_P56761 [chloroplast] + 0.00342562 prot_P56779 [chloroplast] + 0.00150243 prot_P56781 [chloroplast] + 0.0025454 prot_P56782 [chloroplast] + 0.00239724 prot_P56790 [chloroplast] + 0.00163125 prot_P60129 [chloroplast] + 0.00139477 prot_P61839 [chloroplast] + 0.00161446 prot_P62095 [chloroplast] + 0.00152104 prot_P62100 [chloroplast] + 0.00138054 prot_P62109 [chloroplast] + 0.00172321 prot_P62113 [chloroplast] -> O2, oxygen [chloroplast] + 4 H+, proton [thylakoidLumen] + 2 Plastoquinol-9 [chloroplast]
   Genes: ATTanz_1_CG10110 and ATTanz_1_CG10500 and ATTanz_1_CG10940 and ATTanz_1_CG11030 and ATTanz_1_1G15490 and ATTanz_1_1G42390 and ATTanz_1_1G59910 and ATTanz_1_1G70640 and ATTanz_1_2G14190 and ATTanz_1_2G29960 and ATTanz_1_3G30260 and ATTanz_1_4G28350 and ATTanz_1_5G66040 and AtCg00070 and AtCg00080 and AtCg00220 and AtCg00270 and AtCg00300 and AtCg00550 and AtCg00560 and AtCg00570 and AtCg00580 and AtCg00690 and AtCg00700
   KEGG R09503; MetaNetX MNXR112923

1344. photosystem II, EC 1.10.3.9
   2 H2O, water [chloroplast] + 4 H+, proton [chloroplast] + 4 Photon [chloroplast] + 2 Plastoquinone-9 [chloroplast] + 0.00847227 prot_G00024 [chloroplast] + 0.00585607 prot_G00137 [chloroplast] + 0.00852701 prot_G00232 [chloroplast] + 0.0043989 prot_G00284 [chloroplast] + 0.00411388 prot_G00503 [chloroplast] + 0.00354605 prot_G00579 [chloroplast] + 0.00334461 prot_G00816 [chloroplast] + 0.00721216 prot_G01079 [chloroplast] + 0.0106338 prot_G01365 [chloroplast] + 0.0118793 prot_G01575 [chloroplast] + 0.0266649 prot_G01619 [chloroplast] + 0.0033811 prot_G01636 [chloroplast] + 0.0170967 prot_G01639 [chloroplast] + 0.0144323 prot_P56761 [chloroplast] + 0.00342562 prot_P56779 [chloroplast] + 0.00150243 prot_P56781 [chloroplast] + 0.0025454 prot_P56782 [chloroplast] + 0.00239724 prot_P56790 [chloroplast] + 0.00163125 prot_P60129 [chloroplast] + 0.00139477 prot_P61839 [chloroplast] + 0.00161446 prot_P62095 [chloroplast] + 0.00152104 prot_P62100 [chloroplast] + 0.00138054 prot_P62109 [chloroplast] + 0.00172321 prot_P62113 [chloroplast] -> O2, oxygen [chloroplast] + 4 H+, proton [thylakoidLumen] + 2 Plastoquinol-9 [chloroplast]
   Genes: ATTanz_1_CG10110 and ATTanz_1_CG10500 and ATTanz_1_CG10930 and ATTanz_1_CG11040 and ATTanz_1_1G15490 and ATTanz_1_1G42390 and ATTanz_1_1G59910 and ATTanz_1_1G70640 and ATTanz_1_2G14190 and ATTanz_1_2G29960 and ATTanz_1_3G30260 and ATTanz_1_4G28350 and ATTanz_1_5G66040 and AtCg00070 and AtCg00080 and AtCg00220 and AtCg00270 and AtCg00300 and AtCg00550 and AtCg00560 and AtCg00570 and AtCg00580 and AtCg00690 and AtCg00700
   KEGG R09503; MetaNetX MNXR112923

1345. photosystem II, EC 1.10.3.9
   2 H2O, water [chloroplast] + 4 H+, proton [chloroplast] + 4 Photon [chloroplast] + 2 Plastoquinone-9 [chloroplast] + 0.00847227 prot_G00024 [chloroplast] + 0.00585607 prot_G00137 [chloroplast] + 0.00852701 prot_G00232 [chloroplast] + 0.0043989 prot_G00284 [chloroplast] + 0.00411388 prot_G00503 [chloroplast] + 0.00354605 prot_G00579 [chloroplast] + 0.00334461 prot_G00816 [chloroplast] + 0.00721216 prot_G01079 [chloroplast] + 0.0106338 prot_G01365 [chloroplast] + 0.0033811 prot_G01568 [chloroplast] + 0.0162694 prot_G01576 [chloroplast] + 0.0106965 prot_G01588 [chloroplast] + 0.0266649 prot_G01698 [chloroplast] + 0.0144323 prot_P56761 [chloroplast] + 0.00342562 prot_P56779 [chloroplast] + 0.00150243 prot_P56781 [chloroplast] + 0.0025454 prot_P56782 [chloroplast] + 0.00239724 prot_P56790 [chloroplast] + 0.00163125 prot_P60129 [chloroplast] + 0.00139477 prot_P61839 [chloroplast] + 0.00161446 prot_P62095 [chloroplast] + 0.00152104 prot_P62100 [chloroplast] + 0.00138054 prot_P62109 [chloroplast] + 0.00172321 prot_P62113 [chloroplast] -> O2, oxygen [chloroplast] + 4 H+, proton [thylakoidLumen] + 2 Plastoquinol-9 [chloroplast]
   Genes: ATTanz_1_CG10360 and ATTanz_1_CG10540 and ATTanz_1_CG10730 and ATTanz_1_CG10940 and ATTanz_1_1G15490 and ATTanz_1_1G42390 and ATTanz_1_1G59910 and ATTanz_1_1G70640 and ATTanz_1_2G14190 and ATTanz_1_2G29960 and ATTanz_1_3G30260 and ATTanz_1_4G28350 and ATTanz_1_5G66040 and AtCg00070 and AtCg00080 and AtCg00220 and AtCg00270 and AtCg00300 and AtCg00550 and AtCg00560 and AtCg00570 and AtCg00580 and AtCg00690 and AtCg00700
   KEGG R09503; MetaNetX MNXR112923

1346. photosystem II, EC 1.10.3.9
   2 H2O, water [chloroplast] + 4 H+, proton [chloroplast] + 4 Photon [chloroplast] + 2 Plastoquinone-9 [chloroplast] + 0.00847227 prot_G00024 [chloroplast] + 0.00585607 prot_G00137 [chloroplast] + 0.00852701 prot_G00232 [chloroplast] + 0.0043989 prot_G00284 [chloroplast] + 0.00411388 prot_G00503 [chloroplast] + 0.00354605 prot_G00579 [chloroplast] + 0.00334461 prot_G00816 [chloroplast] + 0.00721216 prot_G01079 [chloroplast] + 0.0106338 prot_G01365 [chloroplast] + 0.0162694 prot_G01576 [chloroplast] + 0.0118793 prot_G01589 [chloroplast] + 0.0266649 prot_G01619 [chloroplast] + 0.0033811 prot_G01636 [chloroplast] + 0.0144323 prot_P56761 [chloroplast] + 0.00342562 prot_P56779 [chloroplast] + 0.00150243 prot_P56781 [chloroplast] + 0.0025454 prot_P56782 [chloroplast] + 0.00239724 prot_P56790 [chloroplast] + 0.00163125 prot_P60129 [chloroplast] + 0.00139477 prot_P61839 [chloroplast] + 0.00161446 prot_P62095 [chloroplast] + 0.00152104 prot_P62100 [chloroplast] + 0.00138054 prot_P62109 [chloroplast] + 0.00172321 prot_P62113 [chloroplast] -> O2, oxygen [chloroplast] + 4 H+, proton [thylakoidLumen] + 2 Plastoquinol-9 [chloroplast]
   Genes: ATTanz_1_CG10300 and ATTanz_1_CG10500 and ATTanz_1_CG10730 and ATTanz_1_CG11040 and ATTanz_1_1G15490 and ATTanz_1_1G42390 and ATTanz_1_1G59910 and ATTanz_1_1G70640 and ATTanz_1_2G14190 and ATTanz_1_2G29960 and ATTanz_1_3G30260 and ATTanz_1_4G28350 and ATTanz_1_5G66040 and AtCg00070 and AtCg00080 and AtCg00220 and AtCg00270 and AtCg00300 and AtCg00550 and AtCg00560 and AtCg00570 and AtCg00580 and AtCg00690 and AtCg00700
   KEGG R09503; MetaNetX MNXR112923

1347. photosystem II, EC 1.10.3.9
   2 H2O, water [chloroplast] + 4 H+, proton [chloroplast] + 4 Photon [chloroplast] + 2 Plastoquinone-9 [chloroplast] + 0.00847227 prot_G00024 [chloroplast] + 0.00585607 prot_G00137 [chloroplast] + 0.00852701 prot_G00232 [chloroplast] + 0.0043989 prot_G00284 [chloroplast] + 0.00411388 prot_G00503 [chloroplast] + 0.00354605 prot_G00579 [chloroplast] + 0.00334461 prot_G00816 [chloroplast] + 0.00721216 prot_G01079 [chloroplast] + 0.0106338 prot_G01365 [chloroplast] + 0.0033811 prot_G01664 [chloroplast] + 0.0170967 prot_G01717 [chloroplast] + 0.0118793 prot_G01761 [chloroplast] + 0.014829 prot_G01779 [chloroplast] + 0.0144323 prot_P56761 [chloroplast] + 0.00342562 prot_P56779 [chloroplast] + 0.00150243 prot_P56781 [chloroplast] + 0.0025454 prot_P56782 [chloroplast] + 0.00239724 prot_P56790 [chloroplast] + 0.00163125 prot_P60129 [chloroplast] + 0.00139477 prot_P61839 [chloroplast] + 0.00161446 prot_P62095 [chloroplast] + 0.00152104 prot_P62100 [chloroplast] + 0.00138054 prot_P62109 [chloroplast] + 0.00172321 prot_P62113 [chloroplast] -> O2, oxygen [chloroplast] + 4 H+, proton [thylakoidLumen] + 2 Plastoquinol-9 [chloroplast]
   Genes: ATTanz_1_CG10430 and ATTanz_1_CG11150 and ATTanz_1_CG11260 and ATTanz_1_CG12230 and ATTanz_1_1G15490 and ATTanz_1_1G42390 and ATTanz_1_1G59910 and ATTanz_1_1G70640 and ATTanz_1_2G14190 and ATTanz_1_2G29960 and ATTanz_1_3G30260 and ATTanz_1_4G28350 and ATTanz_1_5G66040 and AtCg00070 and AtCg00080 and AtCg00220 and AtCg00270 and AtCg00300 and AtCg00550 and AtCg00560 and AtCg00570 and AtCg00580 and AtCg00690 and AtCg00700
   KEGG R09503; MetaNetX MNXR112923

1348. photosystem II, EC 1.10.3.9
   2 H2O, water [chloroplast] + 4 H+, proton [chloroplast] + 4 Photon [chloroplast] + 2 Plastoquinone-9 [chloroplast] + 0.00847227 prot_G00024 [chloroplast] + 0.00585607 prot_G00137 [chloroplast] + 0.00852701 prot_G00232 [chloroplast] + 0.0043989 prot_G00284 [chloroplast] + 0.00411388 prot_G00503 [chloroplast] + 0.00354605 prot_G00579 [chloroplast] + 0.00334461 prot_G00816 [chloroplast] + 0.00721216 prot_G01079 [chloroplast] + 0.0106338 prot_G01365 [chloroplast] + 0.0033811 prot_G01568 [chloroplast] + 0.0118793 prot_G01575 [chloroplast] + 0.0170967 prot_G01639 [chloroplast] + 0.0266649 prot_G01696 [chloroplast] + 0.0144323 prot_P56761 [chloroplast] + 0.00342562 prot_P56779 [chloroplast] + 0.00150243 prot_P56781 [chloroplast] + 0.0025454 prot_P56782 [chloroplast] + 0.00239724 prot_P56790 [chloroplast] + 0.00163125 prot_P60129 [chloroplast] + 0.00139477 prot_P61839 [chloroplast] + 0.00161446 prot_P62095 [chloroplast] + 0.00152104 prot_P62100 [chloroplast] + 0.00138054 prot_P62109 [chloroplast] + 0.00172321 prot_P62113 [chloroplast] -> O2, oxygen [chloroplast] + 4 H+, proton [thylakoidLumen] + 2 Plastoquinol-9 [chloroplast]
   Genes: ATTanz_1_CG10110 and ATTanz_1_CG10590 and ATTanz_1_CG10930 and ATTanz_1_CG10940 and ATTanz_1_1G15490 and ATTanz_1_1G42390 and ATTanz_1_1G59910 and ATTanz_1_1G70640 and ATTanz_1_2G14190 and ATTanz_1_2G29960 and ATTanz_1_3G30260 and ATTanz_1_4G28350 and ATTanz_1_5G66040 and AtCg00070 and AtCg00080 and AtCg00220 and AtCg00270 and AtCg00300 and AtCg00550 and AtCg00560 and AtCg00570 and AtCg00580 and AtCg00690 and AtCg00700
   KEGG R09503; MetaNetX MNXR112923

1349. photosystem II, EC 1.10.3.9
   2 H2O, water [chloroplast] + 4 H+, proton [chloroplast] + 4 Photon [chloroplast] + 2 Plastoquinone-9 [chloroplast] + 0.00847227 prot_G00024 [chloroplast] + 0.00585607 prot_G00137 [chloroplast] + 0.00852701 prot_G00232 [chloroplast] + 0.0043989 prot_G00284 [chloroplast] + 0.00411388 prot_G00503 [chloroplast] + 0.00354605 prot_G00579 [chloroplast] + 0.00334461 prot_G00816 [chloroplast] + 0.00721216 prot_G01079 [chloroplast] + 0.0106338 prot_G01365 [chloroplast] + 0.0162694 prot_G01576 [chloroplast] + 0.0033811 prot_G01664 [chloroplast] + 0.0266649 prot_G01698 [chloroplast] + 0.0118793 prot_G01726 [chloroplast] + 0.0144323 prot_P56761 [chloroplast] + 0.00342562 prot_P56779 [chloroplast] + 0.00150243 prot_P56781 [chloroplast] + 0.0025454 prot_P56782 [chloroplast] + 0.00239724 prot_P56790 [chloroplast] + 0.00163125 prot_P60129 [chloroplast] + 0.00139477 prot_P61839 [chloroplast] + 0.00161446 prot_P62095 [chloroplast] + 0.00152104 prot_P62100 [chloroplast] + 0.00138054 prot_P62109 [chloroplast] + 0.00172321 prot_P62113 [chloroplast] -> O2, oxygen [chloroplast] + 4 H+, proton [thylakoidLumen] + 2 Plastoquinol-9 [chloroplast]
   Genes: ATTanz_1_CG10040 and ATTanz_1_CG10540 and ATTanz_1_CG10730 and ATTanz_1_CG11260 and ATTanz_1_1G15490 and ATTanz_1_1G42390 and ATTanz_1_1G59910 and ATTanz_1_1G70640 and ATTanz_1_2G14190 and ATTanz_1_2G29960 and ATTanz_1_3G30260 and ATTanz_1_4G28350 and ATTanz_1_5G66040 and AtCg00070 and AtCg00080 and AtCg00220 and AtCg00270 and AtCg00300 and AtCg00550 and AtCg00560 and AtCg00570 and AtCg00580 and AtCg00690 and AtCg00700
   KEGG R09503; MetaNetX MNXR112923

1350. photosystem II, EC 1.10.3.9
   2 H2O, water [chloroplast] + 4 H+, proton [chloroplast] + 4 Photon [chloroplast] + 2 Plastoquinone-9 [chloroplast] + 0.00847227 prot_G00024 [chloroplast] + 0.00585607 prot_G00137 [chloroplast] + 0.00852701 prot_G00232 [chloroplast] + 0.0043989 prot_G00284 [chloroplast] + 0.00411388 prot_G00503 [chloroplast] + 0.00354605 prot_G00579 [chloroplast] + 0.00334461 prot_G00816 [chloroplast] + 0.00721216 prot_G01079 [chloroplast] + 0.0106338 prot_G01365 [chloroplast] + 0.0162694 prot_G01576 [chloroplast] + 0.0106965 prot_G01588 [chloroplast] + 0.0033811 prot_G01636 [chloroplast] + 0.014829 prot_G01779 [chloroplast] + 0.0144323 prot_P56761 [chloroplast] + 0.00342562 prot_P56779 [chloroplast] + 0.00150243 prot_P56781 [chloroplast] + 0.0025454 prot_P56782 [chloroplast] + 0.00239724 prot_P56790 [chloroplast] + 0.00163125 prot_P60129 [chloroplast] + 0.00139477 prot_P61839 [chloroplast] + 0.00161446 prot_P62095 [chloroplast] + 0.00152104 prot_P62100 [chloroplast] + 0.00138054 prot_P62109 [chloroplast] + 0.00172321 prot_P62113 [chloroplast] -> O2, oxygen [chloroplast] + 4 H+, proton [thylakoidLumen] + 2 Plastoquinol-9 [chloroplast]
   Genes: ATTanz_1_CG10360 and ATTanz_1_CG10430 and ATTanz_1_CG10730 and ATTanz_1_CG11040 and ATTanz_1_1G15490 and ATTanz_1_1G42390 and ATTanz_1_1G59910 and ATTanz_1_1G70640 and ATTanz_1_2G14190 and ATTanz_1_2G29960 and ATTanz_1_3G30260 and ATTanz_1_4G28350 and ATTanz_1_5G66040 and AtCg00070 and AtCg00080 and AtCg00220 and AtCg00270 and AtCg00300 and AtCg00550 and AtCg00560 and AtCg00570 and AtCg00580 and AtCg00690 and AtCg00700
   KEGG R09503; MetaNetX MNXR112923

1351. photosystem II, EC 1.10.3.9
   2 H2O, water [chloroplast] + 4 H+, proton [chloroplast] + 4 Photon [chloroplast] + 2 Plastoquinone-9 [chloroplast] + 0.00847227 prot_G00024 [chloroplast] + 0.00585607 prot_G00137 [chloroplast] + 0.00852701 prot_G00232 [chloroplast] + 0.0043989 prot_G00284 [chloroplast] + 0.00411388 prot_G00503 [chloroplast] + 0.00354605 prot_G00579 [chloroplast] + 0.00334461 prot_G00816 [chloroplast] + 0.00721216 prot_G01079 [chloroplast] + 0.0106338 prot_G01365 [chloroplast] + 0.0033811 prot_G01568 [chloroplast] + 0.0162694 prot_G01576 [chloroplast] + 0.0118793 prot_G01589 [chloroplast] + 0.0266649 prot_G01696 [chloroplast] + 0.0144323 prot_P56761 [chloroplast] + 0.00342562 prot_P56779 [chloroplast] + 0.00150243 prot_P56781 [chloroplast] + 0.0025454 prot_P56782 [chloroplast] + 0.00239724 prot_P56790 [chloroplast] + 0.00163125 prot_P60129 [chloroplast] + 0.00139477 prot_P61839 [chloroplast] + 0.00161446 prot_P62095 [chloroplast] + 0.00152104 prot_P62100 [chloroplast] + 0.00138054 prot_P62109 [chloroplast] + 0.00172321 prot_P62113 [chloroplast] -> O2, oxygen [chloroplast] + 4 H+, proton [thylakoidLumen] + 2 Plastoquinol-9 [chloroplast]
   Genes: ATTanz_1_CG10300 and ATTanz_1_CG10590 and ATTanz_1_CG10730 and ATTanz_1_CG10940 and ATTanz_1_1G15490 and ATTanz_1_1G42390 and ATTanz_1_1G59910 and ATTanz_1_1G70640 and ATTanz_1_2G14190 and ATTanz_1_2G29960 and ATTanz_1_3G30260 and ATTanz_1_4G28350 and ATTanz_1_5G66040 and AtCg00070 and AtCg00080 and AtCg00220 and AtCg00270 and AtCg00300 and AtCg00550 and AtCg00560 and AtCg00570 and AtCg00580 and AtCg00690 and AtCg00700
   KEGG R09503; MetaNetX MNXR112923

Subsystem: Lightreactions